Gut microbiome atlas model msp_0110: Drug metabolism - other enzymes
Organism: Bilophila wadsworthia (metagenomic species pangenome msp_0110)
9 reactions.
The model file names no subsystems; reactions are grouped by the subsystem or pathway that their identifiers have in BiGG, VMH, KEGG or MetaCyc, so a group may be only a fragment of its pathway.

- H2O + 5-Fluorodihydrouracil => H+ + 2-Fluoro-3-ureidopropionic acid in the cytosol. 5,6-dihydro-5-fluorouracil amidohydrolase (EC 3.5.2.2), no gene assigned.
- Ribose 1-phosphate + 5-FU <=> Phosphate + H+ + 5-Fluorouridine in the cytosol. 5-fluorouridine:phosphate alpha-D-ribosyltransferase (EC 2.4.2.3), no gene assigned.
- PRPP + 5-FU => PPi + 5-Fluorouridine monophosphate in the cytosol. 5-fluorouridine monophosphate:diphosphate (EC 2.4.2.10), no gene assigned.
- PRPP + Mercaptopurine <=> PPi + 6-Thioinosine 5'-monophosphate in the cytosol. 6-thioinosine 5'-monophosphate:diphosphate (EC 2.4.2.8), no gene assigned.
- H2O + NAD + 6-Thioinosine 5'-monophosphate <=> NADH + H+ + 6-Thioxanthine 5'-monophosphate in the cytosol. 6-thioinosine 5'-monophosphate:NAD+ oxidoreductase (EC 1.1.1.205), no gene assigned.
- PRPP + 6-Methylmercaptopurine => PPi + 6-Methylthioinosine-5'-monophosphate in the cytosol. 6-methylthiopurine 5'-monophosphate ribonucleotide:diphosphate (EC 2.4.2.8), no gene assigned.
- PRPP + Thioguanine <=> PPi + 6-Thioguanosine monophosphate in the cytosol. 6-thioguanosine monophosphate:diphosphate (EC 2.4.2.8), no gene assigned.
- PPi + AMP + L-Glutamate + H+ + 6-Thioguanosine monophosphate => H2O + ATP + L-Glutamine + 6-Thioxanthine 5'-monophosphate in the cytosol. 6-thioxanthine 5'-monophosphate:L-glutamine amido-ligase (EC 6.3.5.2), no gene assigned.
- H2O + SN-38G => Glucuronate + SN-38 in the cytosol. SN38 glucuronide glucuronosohydrolase (EC 3.2.1.31), no gene assigned.